AGORA2 Escherichia coli 2726800: Urea cycle
Organism: Escherichia coli 2726800
9 reactions and 19 genes.

1. N-acetylglutamate synthase, EC 2.3.1.1
   Acetyl-CoA + L-glutamate -> N-acetyl-L-glutamate(2-) + CoA + H+  (cytosol)
   Genes: 1116122.3.3591_1.peg

2. Acetylornithine deacetylase, reversible, EC 3.5.1.14, 3.5.1.16
   N(2)-acetyl-L-ornithine + H2O <-> Acetate + Ornithine  (cytosol)
   Genes: 1116122.3.1720_14.peg or 1116122.3.2338_10.peg or 1116122.3.3422_14.peg or 1116122.3.4161_8.peg

3. Glycine Amidinotransferase, Cytosolic, EC 2.1.4.1
   L-arginine + Glycine <-> guanidinoacetic acid + Ornithine  (cytosol)
   Genes: EC2726800_RS24090 or EC2726800_RS00835 or EC2726800_RS05570 or EC2726800_RS15535

4. ornithine carbamoyltransferase, EC 2.1.3.3
   Carbamoyl phosphate + Ornithine <-> L-citrulline + H+ + phosphate  (cytosol)
   Genes: 1116122.3.5146_21.peg

5. Ornithine Decarboxylase, EC 4.1.1.17
   H+ + Ornithine -> CO2 + Putrescine  (cytosol)
   Genes: (WP_001297242.1 or WP_000839757.1 or EC2726800_RS18745 or EC2726800_RS04425) or (WP_001120699.1 or EC2726800_RS18000)

6. Spermidine Synthase, EC 2.5.1.16
   S-Adenosylmethioninamine + Putrescine -> 5-Methylthioadenosine + H+ + Spermidine  (cytosol)
   Genes: EC2726800_RS01420

7. N-acetyl-g-glutamyl-phosphate reductase, EC 1.2.1.38
   2-acetamido-5-oxopentanoate + NADP+ + phosphate <-> N-acetyl-L-gamma-glutamyl phosphate(3-) + H+ + NADPH  (cytosol)
   Genes: 1116122.3.4841.peg

8. L-Glutamate 5-Semialdehyde Dehydratase (Spontaneous)
   L-Glutamate 5-semialdehyde -> 1-Pyrroline-5-carboxylate + H2O + H+  (cytosol)

9. L-Glutamine:Pyruvate Aminotransferase, EC 2.6.1.15
   L-glutamine + Pyruvate -> 2-oxoglutaramate + L-alanine  (cytosol)
   Genes: WP_000069228.1